One subsystem of AGORA2 Klebsiella pneumoniae 646 1568, a genome-scale metabolic model of Klebsiella pneumoniae 646 1568, version 2.01: 18 reactions and 9 genes.
Reactions are grouped by the subsystem they have in other AGORA2 strains.

- L-alanyl-L-aspartate + Water <-> L-alanine + L-aspartate in the cytoplasm. Hydrolysis of L-alanyl-L-aspartate (EC 3.4.11.23), encoded by WP_002904806.1 or J054_RS05295 or J054_RS13795 or J054_RS25635 or J054_RS24320 or J054_RS09275 or J054_RS05765 or WP_002913953.1 or J054_RS03175 or J054_RS05765. MetaNetX MNXR63966.
- L-alanyl-L-glutamine + Water <-> L-alanine + L-glutamine in the cytoplasm. Hydrolysis of L-alanyl-L-glutamine (EC 3.4.11.23), encoded by J054_RS13795 or J054_RS05295 or WP_002904806.1 or J054_RS25635 or J054_RS24320 or J054_RS09275 or J054_RS05765 or J054_RS03175 or WP_002913953.1 or J054_RS05765. MetaNetX MNXR63967.
- L-alanyl-L-glutamate + Water <-> L-alanine + L-glutamate in the cytoplasm. Hydrolysis of L-alanyl-L-glutamate (EC 3.4.11.23), encoded by J054_RS05295 or J054_RS13795 or WP_002904806.1 or J054_RS25635 or J054_RS24320 or J054_RS09275 or J054_RS05765 or WP_002913953.1 or J054_RS03175 or J054_RS05765. MetaNetX MNXR46338.
- L-alanylglycine + Water <-> L-alanine + Glycine in the cytoplasm. Hydrolysis of L-alanylglycine (EC 3.4.11.23), encoded by J054_RS13795 or J054_RS05295 or WP_002904806.1 or J054_RS25635 or J054_RS24320 or J054_RS09275 or J054_RS05765 or J054_RS03175 or WP_002913953.1 or J054_RS05765. MetaNetX MNXR63968.
- L-alanyl-L-histidine + Water <-> L-alanine + L-histidine in the cytoplasm. Hydrolysis of L-alanyl-L-histidine (EC 3.4.11.23), encoded by WP_002904806.1 or J054_RS13795 or J054_RS05295 or J054_RS25635 or J054_RS24320 or J054_RS09275 or J054_RS05765 or J054_RS03175 or WP_002913953.1 or J054_RS05765. MetaNetX MNXR63969.
- L-alanyl-L-leucine + Water <-> L-alanine + L-leucine in the cytoplasm. Hydrolysis of L-alanyl-L-leucine (EC 3.4.11.23), encoded by J054_RS05295 or J054_RS13795 or WP_002904806.1 or J054_RS25635 or J054_RS24320 or J054_RS09275 or J054_RS05765 or WP_002913953.1 or J054_RS03175 or J054_RS05765. MetaNetX MNXR14387.
- L-alanyl-L-threonine + Water <-> L-alanine + L-threonine in the cytoplasm. Hydrolysis of L-alanyl-L-threonine (EC 3.4.11.23), encoded by J054_RS13795 or J054_RS05295 or WP_002904806.1 or J054_RS25635 or J054_RS24320 or J054_RS09275 or J054_RS05765 or WP_002913953.1 or J054_RS03175 or J054_RS05765. MetaNetX MNXR80879.
- Water + L-methionyl-L-alanine <-> L-alanine + L-methionine in the cytoplasm. Hydrolysis of L-methionyl-L-alanine (EC 3.4.11.23), encoded by WP_002904806.1 or J054_RS13795 or J054_RS05295 or J054_RS25635 or J054_RS24320 or J054_RS09275 or J054_RS05765 or WP_002913953.1 or J054_RS03175 or J054_RS05765. MetaNetX MNXR80876.
- Glycyl-L-methionine + Water <-> Glycine + L-methionine in the cytoplasm. Hydrolysis of Glycyl-L-methionine (EC 3.4.11.23), encoded by J054_RS05295 or J054_RS13795 or WP_002904806.1 or J054_RS25635 or J054_RS24320 or J054_RS09275 or J054_RS05765 or WP_002913953.1 or J054_RS03175 or J054_RS05765. MetaNetX MNXR63965.
- Glycyl-L-asparagine + Water <-> L-asparagine + Glycine in the cytoplasm. Hydrolysis of Glycyl-L-asparagine (EC 3.4.11.23), encoded by WP_002904806.1 or J054_RS05295 or J054_RS13795 or J054_RS25635 or J054_RS24320 or J054_RS09275 or J054_RS05765 or J054_RS03175 or WP_002913953.1 or J054_RS05765. MetaNetX MNXR63971.
- Glycyl-L-aspartate + Water <-> L-aspartate + Glycine in the cytoplasm. Hydrolysis of Glycyl-L-aspartate (EC 3.4.11.23), encoded by WP_002904806.1 or J054_RS13795 or J054_RS05295 or J054_RS25635 or J054_RS24320 or J054_RS09275 or J054_RS05765 or J054_RS03175 or WP_002913953.1 or J054_RS05765. MetaNetX MNXR63975.
- Glycyl-L-glutamine + Water <-> L-glutamine + Glycine in the cytoplasm. Hydrolysis of Glycyl-L-glutamine (EC 3.4.11.23), encoded by WP_002904806.1 or J054_RS13795 or J054_RS05295 or J054_RS25635 or J054_RS24320 or J054_RS09275 or J054_RS05765 or WP_002913953.1 or J054_RS03175 or J054_RS05765. MetaNetX MNXR63972.
- Glycyl-L-glutamate + Water <-> L-glutamate + Glycine in the cytoplasm. Hydrolysis of Glycyl-L-glutamate (EC 3.4.11.23), encoded by J054_RS05295 or J054_RS13795 or WP_002904806.1 or J054_RS25635 or J054_RS24320 or J054_RS09275 or J054_RS05765 or WP_002913953.1 or J054_RS03175 or J054_RS05765. MetaNetX MNXR63973.
- Glycylleucine + Water <-> Glycine + L-leucine in the cytoplasm. Hydrolysis of Glycylleucine (EC 3.4.11.2), encoded by WP_002904806.1 or J054_RS05295 or J054_RS13795 or J054_RS25635 or J054_RS24320 or J054_RS09275 or J054_RS05765 or J054_RS03175 or WP_002913953.1 or J054_RS05765. MetaNetX MNXR100349.
- Glycylphenylalanine + Water <-> Glycine + L-phenylalanine in the cytoplasm. Hydrolysis of Glycylphenylalanine (EC 3.4.11.2), encoded by WP_002904806.1 or J054_RS05295 or J054_RS13795 or J054_RS25635 or J054_RS24320 or J054_RS09275 or J054_RS05765 or J054_RS03175 or WP_002913953.1 or J054_RS05765. MetaNetX MNXR100357.
- Glycylproline + Water <-> Glycine + L-proline in the cytoplasm. Hydrolysis of Prolylglycine (EC 3.4.13.18), encoded by WP_002904806.1 or J054_RS13795 or J054_RS05295 or J054_RS25635 or J054_RS24320 or J054_RS09275 or J054_RS05765 or WP_002913953.1 or J054_RS03175 or J054_RS05765. MetaNetX MNXR100360.
- Glycyl-L-tyrosine + Water <-> Glycine + L-tyrosine in the cytoplasm. Hydrolysis of Glycyl-L-tyrosine (EC 3.4.11.23), encoded by J054_RS05295 or J054_RS13795 or WP_002904806.1 or J054_RS25635 or J054_RS24320 or J054_RS09275 or J054_RS05765 or J054_RS03175 or WP_002913953.1 or J054_RS05765. MetaNetX MNXR29607.
- Gly-Cys + Water -> L-cysteine + Glycine in the cytoplasm. Gly-Cys aminopeptidase, encoded by WP_002904806.1 or J054_RS05295 or J054_RS13795 or J054_RS25635 or J054_RS24320 or J054_RS09275 or J054_RS05765 or WP_002913953.1 or J054_RS03175 or J054_RS05765. MetaNetX MNXR29604.

Subsystem: Peptide metabolism